SRR9205944.asm1 (Gibbons-Lab/2021_microbiome_course_data): Stickland Reaction
Organism: an organism or community that the file does not name
3 reactions and 2 genes.
The model file names no subsystems; reactions are grouped by the subsystem or pathway that their identifiers have in BiGG, VMH, KEGG or MetaCyc, so a group may be only a fragment of its pathway.

- (S)-3-Methyl-2-oxopentanoate + L-Glutamate <-> 2-Oxoglutarate + L-Isoleucine in the cytosol. Branched-chain-amino-acid transaminase, encoded by k141_41_273.
- (S)-3-Methyl-2-oxopentanoate + CoA + 4 H+ + NAD+ -> CO2 + 2-methylbutanoyl-CoA + NADH in the cytosol. OIVD2E, no gene assigned.
- 3-Methyl-2-oxobutanoate + CoA + Oxidized ferredoxin -> CO2 + Reduced ferredoxin + H+ + Isobutyryl-CoA in the cytosol. VOR2bE, encoded by k141_22_50.

Genes: k141_41_273, k141_22_50